# Cardiolipin Biosynthesis CL(a-13:0/i-20:0/i-18:0/i-22:0)[rac] (PW498961)

Organism: Homo sapiens
Category: Metabolic

## Description
Cardiolipin (CL) is an important component of the inner mitochondrial membrane where it constitutes about 20% of the total lipid composition. It is essential for the optimal function of numerous enzymes that are involved in mitochondrial energy metabolism (Wikipedia). Cardiolipin biosynthesis occurs mainly in the mitochondria, but there also exists an alternative synthesis route for CDP-diacylglycerol that takes place in the endoplasmic reticulum. This second route may supplement this pathway. All membrane-localized enzymes are coloured dark green in the image. First, dihydroxyacetone phosphate (or glycerone phosphate) from glycolysis is used by the cytosolic enzyme glycerol-3-phosphate dehydrogenase [NAD(+)] to synthesize sn-glycerol 3-phosphate. Second, the mitochondrial outer membrane enzyme glycerol-3-phosphate acyltransferase esterifies an acyl-group to the sn-1 position of sn-glycerol 3-phosphate to form 1-acyl-sn-glycerol 3-phosphate (lysophosphatidic acid or LPA). Third, the enzyme 1-acyl-sn-glycerol-3-phosphate acyltransferase converts LPA into phosphatidic acid (PA or 1,2-diacyl-sn-glycerol 3-phosphate) by esterifying an acyl-group to the sn-2 position of the glycerol backbone. PA is then transferred to the inner mitochondrial membrane to continue cardiolipin synthesis. Fourth, magnesium-dependent phosphatidate cytidylyltransferase catalyzes the conversion of PA into CDP-diacylglycerol. Fifth, CDP-diacylglycerol--glycerol-3-phosphate 3-phosphatidyltransferase synthesizes phosphatidylglycerophosphate (PGP). Sixth, phosphatidylglycerophosphatase and protein-tyrosine phosphatase dephosphorylates PGP to form phosphatidylglycerol (PG). Last, cardiolipin synthase catalyzes the synthesis of cardiolipin by transferring a phosphatidyl group from a second CDP-diacylglycerol to PG. It requires a divalent metal cation cofactor.

## Reactions among these elements
1. Dihydroxyacetone phosphate + NADH => Glycerol 3-phosphate + NAD; catalyst: Glycerol-3-phosphate dehydrogenase [NAD(+)], cytoplasmic (GPD1)
2. Anteisotridecanoyl-CoA + Glycerol 3-phosphate => Coenzyme A + LysoPA(a-13:0/0:0); catalyst: Glycerol-3-phosphate acyltransferase (GPAM)
3. LysoPA(a-13:0/0:0) + Isoeicosanoyl-CoA => PA(a-13:0/i-20:0) + Coenzyme A; catalyst: 1-Acyl-sn-glycerol-3-phosphate acyltransferase epsilon (AGPAT5)
4. Cytidine triphosphate + PA(a-13:0/i-20:0) => Pyrophosphate + CDP-DG(a-13:0/i-20:0); catalyst: Phosphatidate cytidylyltransferase 2 (CDS2)
5. CDP-DG(a-13:0/i-20:0) + Glycerol 3-phosphate => PGP(a-13:0/i-20:0) + Cytidine monophosphate; catalyst: CDP-diacylglycerol--glycerol-3-phosphate 3-phosphatidyltransferase, mitochondrial (PGS1)

## Proteins
Glycerol-3-phosphate dehydrogenase [NAD(+)], cytoplasmic (GPD1, P21695); 1-Acyl-sn-glycerol-3-phosphate acyltransferase epsilon (AGPAT5, Q9NUQ2); Phosphatidate cytidylyltransferase 2 (CDS2, O95674); CDP-diacylglycerol--glycerol-3-phosphate 3-phosphatidyltransferase, mitochondrial (PGS1, Q32NB8); Phosphatidylglycerophosphatase and protein-tyrosine phosphatase 1 (PTPMT1, Q8WUK0); Cardiolipin synthase (CRLS1, Q9UJA2); Glycerol-3-phosphate acyltransferase

## Genes in the diagram
GPAM

## Metabolites
Anteisotridecanoyl-CoA; CDP-DG(a-13:0/i-20:0); CDP-DG(i-18:0/i-22:0); Coenzyme A; Cytidine monophosphate; Cytidine triphosphate; Dihydroxyacetone phosphate; Glycerol 3-phosphate; Hydrogen Ion; Isoeicosanoyl-CoA; LysoPA(a-13:0/0:0); NAD; NADH; PA(a-13:0/i-20:0); PG(16:0/16:0); PGP(a-13:0/i-20:0); Phosphate; Pyrophosphate; Water

## References
PMID 16678169, PMID 21173190, PMID 22409430